YL31 (AGStecher/OMM12-Resource): 4-oxopentanoate degradation
Organism: Flavonifractor plautii
21 reactions and 5 genes.

- CoA + 3-Oxoadipyl-CoA -> Acetyl-CoA + Succinyl-CoA in the cytosol. Succinyl-CoA:acetyl-CoA C-acyltransferase (EC 2.3.1.9, 2.3.1.16), encoded by QQR04640_1 or QQR07186_1 or QQR07521_1 or QQR07581_1.
- Acetyl-CoA + Propionyl-CoA <-> CoA + 2-Methylacetoacetyl-CoA in the cytosol. acetyl-CoA:propanoyl-CoA 2-C-acetyltransferase (EC 2.3.1.9, 2.3.1.16), encoded by QQR04640_1 or QQR07186_1 or QQR07521_1 or QQR07581_1.
- Acetyl-CoA + Butyryl-CoA <-> CoA + 3-Oxohexanoyl-CoA in the cytosol. butanoyl-CoA:acetyl-CoA C-butanoyltransferase (EC 2.3.1.9, 2.3.1.16), encoded by QQR04640_1 or QQR07186_1 or QQR07521_1 or QQR07581_1.
- Acetyl-CoA + Octanoyl-CoA <-> CoA + 3-Oxodecanoyl-CoA in the cytosol. Octanoyl-CoA:acetyl-CoA C-acyltransferase (EC 2.3.1.9, 2.3.1.16), encoded by QQR04640_1 or QQR07186_1 or QQR07521_1 or QQR07581_1.
- Acetyl-CoA + Myristoyl-CoA <-> CoA + 3-Oxopalmitoyl-CoA in the cytosol. myristoyl-CoA:acetylCoA C-myristoyltransferase (EC 2.3.1.9, 2.3.1.16), encoded by QQR04640_1 or QQR07186_1 or QQR07521_1 or QQR07581_1.
- Acetyl-CoA + Decanoyl-CoA <-> CoA + 3-Oxododecanoyl-CoA in the cytosol. Decanoyl-CoA:acetyl-CoA C-acyltransferase (EC 2.3.1.9, 2.3.1.16), encoded by QQR04640_1 or QQR07186_1 or QQR07521_1 or QQR07581_1.
- Acetyl-CoA + Hexanoyl-CoA <-> CoA + 3-Oxooctanoyl-CoA in the cytosol. Hexanoyl-CoA:acetyl-CoA C-acyltransferase (EC 2.3.1.9, 2.3.1.16), encoded by QQR04640_1 or QQR07186_1 or QQR07521_1 or QQR07581_1.
- CoA + Benzoyl acetyl-CoA <-> H+ + Acetyl-CoA + Benzoyl-CoA in the cytosol. rxn03796 (EC 2.3.1.9, 2.3.1.16), encoded by QQR04640_1 or QQR07186_1 or QQR07521_1 or QQR07581_1.
- Acetyl-CoA + Acyl-CoA <-> CoA + 3-Oxoacyl-CoA in the cytosol. Acyl-CoA:acetyl-CoA C-acyltransferase (EC 2.3.1.9, 2.3.1.16), encoded by QQR04640_1 or QQR07186_1 or QQR07521_1 or QQR07581_1.
- Acetyl-CoA + Lauroyl-CoA <-> CoA + 3-Oxotetradecanoyl-CoA in the cytosol. Lauroyl-CoA:acetyl-CoA C-acyltransferase (EC 2.3.1.9, 2.3.1.16), encoded by QQR04640_1 or QQR07186_1 or QQR07521_1 or QQR07581_1.
- Acetyl-CoA + OPC6-CoA <-> CoA + 3-Oxo-OPC8-CoA in the cytosol. rxn07681 (EC 2.3.1.9, 2.3.1.16), encoded by QQR04640_1 or QQR07186_1 or QQR07521_1 or QQR07581_1.
- Acetyl-CoA + OPC4-CoA <-> CoA + 3-Oxo-OPC6-CoA in the cytosol. rxn07685 (EC 2.3.1.9, 2.3.1.16), encoded by QQR04640_1 or QQR07186_1 or QQR07521_1 or QQR07581_1.
- Acetyl-CoA + (+)-7-Isojasmonic acid CoA <-> CoA + 3-Oxo-OPC4-CoA in the cytosol. rxn07689 (EC 2.3.1.9, 2.3.1.16), encoded by QQR04640_1 or QQR07186_1 or QQR07521_1 or QQR07581_1.
- Acetyl-CoA + (4Z,7Z,10Z,13Z,16Z,19Z)-Docosahexaenoyl-CoA <-> CoA + (6Z,9Z,12Z,15Z,18Z,21Z)-3-Oxotetracosahexa-6,9,12,15,18,21-enoyl-CoA in the cytosol. rxn07727 (EC 2.3.1.9, 2.3.1.16), encoded by QQR04640_1 or QQR07186_1 or QQR07521_1 or QQR07581_1.
- Acetyl-CoA + (4Z,7Z,10Z,13Z,16Z)-Docosapentaenoyl-CoA <-> CoA + (6Z,9Z,12Z,15Z,18Z)-3-Oxotetracosapenta-6,9,12,15,18-enoyl-CoA in the cytosol. rxn07743 (EC 2.3.1.9, 2.3.1.16), encoded by QQR04640_1 or QQR07186_1 or QQR07521_1 or QQR07581_1.
- CoA + 7-Methyl-3-oxo-6-octenoyl-CoA <-> Acetyl-CoA + 5-Methylhex-4-enoyl-CoA in the cytosol. 7-methyl-3-oxo-6-octenoyl-CoA:acetyl-CoA C-acyltransferase (EC 2.3.1.9, 2.3.1.16), encoded by QQR04640_1 or QQR07186_1 or QQR07521_1 or QQR07581_1.
- CoA + 5-Methyl-3-oxo-4-hexenoyl-CoA <-> H+ + Acetyl-CoA + Dimethylacryloyl-CoA in the cytosol. 3-methylcrotonyl-CoA:acetyl-CoA C-acyltransferase (EC 2.3.1.9, 2.3.1.16), encoded by QQR04640_1 or QQR07186_1 or QQR07521_1 or QQR07581_1.
- ATP + CoA + Butyrate -> PPi + H+ + AMP + Butyryl-CoA in the cytosol. Butanoate:CoA ligase (AMP-forming) (EC 6.2.1.2), no gene assigned.
- CoA + 3alpha,7alpha-Dihydroxy-5beta-24-oxocholestanoyl-CoA -> Propionyl-CoA + Chenodeoxyglycocholoyl-CoA in the cytosol. acetyl-CoA C-acyltransferase, putative / 3-ketoacyl-CoA thiolase, putative (EC 2.3.1.9, 2.3.1.16), encoded by QQR04640_1 or QQR07186_1 or QQR07521_1 or QQR07581_1.
- 2 H+ + NADPH + Acetoacetyl-CoA -> NADP + 3-Hydroxybutanoyl-CoA in the cytosol. (S)-3-Hydroxybutanoyl-CoA:NADP+ oxidoreductase (EC 1.1.1.157), encoded by QQR04802_1.
- CoA + 3-Oxostearoyl-CoA -> H+ + Acetyl-CoA + Palmitoyl-CoA in the cytosol. 3-ketoacyl-CoA thiolase (EC 2.3.1.9, 2.3.1.16), encoded by QQR04640_1 or QQR07186_1 or QQR07521_1 or QQR07581_1.